One subsystem of Generated from BioCyc Pathway/Genome Database (eriwitt/HelpColForPTools), a genome-scale metabolic model of an organism or community that the file does not name: 20 reactions and 21 genes.

1. L-valine:tRNAVal ligase (AMP-forming), EC 6.1.1.9
   a tRNAVal + L-valine + ATP → an L-valyl-[tRNAVal] + diphosphate + AMP  (CCO-CYTOSOL)
   Genes: Swol_1649

2. ISOLEUCINE--TRNA-LIGASE-RXN, EC 6.1.1.5
   a tRNAIle + L-isoleucine + ATP → an L-isoleucyl-[tRNAIle] + diphosphate + AMP  (CCO-CYTOSOL)
   Genes: Swol_0962

3. ARGININE--TRNA-LIGASE-RXN, EC 6.1.1.19
   a tRNAArg + L-arginine + ATP → an L-arginyl-[tRNAArg] + diphosphate + AMP  (CCO-CYTOSOL)
   Genes: Swol_2421

4. L-tyrosine:tRNATyr ligase (AMP-forming), EC 6.1.1.1
   a tRNATyr + L-tyrosine + ATP → an L-tyrosyl-[tRNATyr] + diphosphate + AMP  (CCO-CYTOSOL)
   Genes: Swol_1110

5. L-threonine:tRNAThr ligase (AMP-forming), EC 6.1.1.3
   a tRNAThr + L-threonine + ATP → an L-threonyl-[tRNAThr] + diphosphate + AMP  (CCO-CYTOSOL)
   Genes: Swol_1089

6. L-phenylalanine:tRNAPhe ligase (AMP-forming), EC 6.1.1.20
   a tRNAPhe + L-phenylalanine + ATP → an L-phenylalanyl-[tRNAPhe] + diphosphate + AMP  (CCO-CYTOSOL)
   Genes: (Swol_1094) or (Swol_1095)

7. ASPARTATE--TRNA-LIGASE-RXN, EC 6.1.1.12
   tRNAasp + L-aspartate + ATP → an L-aspartyl-[tRNAasp] + diphosphate + AMP  (CCO-CYTOSOL)
   Genes: Swol_0812

8. L-lysine-transfer RNA ligase, EC 6.1.1.6
   L-lysine + a tRNALys + ATP → an L-lysyl-[tRNALys] + diphosphate + AMP  (CCO-CYTOSOL)
   Genes: Swol_0116

9. L-leucine:tRNALeu ligase (AMP-forming), EC 6.1.1.4
   a tRNALeu + L-leucine + ATP → an L-leucyl-[tRNALeu] + diphosphate + AMP  (CCO-CYTOSOL)
   Genes: Swol_1599

10. GLYCINE--TRNA-LIGASE-RXN, EC 6.1.1.14
   a tRNAGly + glycine + ATP → a glycyl-[tRNAGly] + diphosphate + AMP  (CCO-CYTOSOL)
   Genes: (Swol_1515) or (Swol_1516)

11. RXN-16165, EC 6.1.1.10
   initiator tRNAMet + L-methionine + ATP → an L-methionyl-[initiator tRNAMet] + diphosphate + AMP  (CCO-CYTOSOL)
   Genes: Swol_0049

12. GlnRS, EC 6.1.1.18
   a tRNAGln + L-glutamine + ATP → an L-glutaminyl-[tRNAGln] + diphosphate + AMP  (CCO-CYTOSOL)
   Genes: Swol_2459

13. L-proline:tRNAPro ligase (AMP-forming), EC 6.1.1.15
   a tRNAPro + L-proline + ATP → an L-prolyl-[tRNAPro] + diphosphate + AMP  (CCO-CYTOSOL)
   Genes: Swol_0892

14. L-methionine:tRNAMet ligase (AMP-forming), EC 6.1.1.10
   elongator tRNAMet + L-methionine + ATP → an L-methionyl-[elongator tRNAMet] + diphosphate + AMP  (CCO-CYTOSOL)
   Genes: Swol_0049

15. ALANINE--TRNA-LIGASE-RXN, EC 6.1.1.7
   a tRNAAla + L-alanine + ATP → an L-alanyl-[tRNAAla] + diphosphate + AMP  (CCO-CYTOSOL)
   Genes: Swol_0468

16. ASPARAGINE--TRNA-LIGASE-RXN, EC 6.1.1.22
   tRNAAsn + L-asparagine + ATP → an L-asparaginyl-[tRNAAsn] + diphosphate + AMP  (CCO-CYTOSOL)

17. CYSTEINE--TRNA-LIGASE-RXN, EC 6.1.1.16
   a tRNACys + L-cysteine + ATP → an L-cysteinyl-[tRNACys] + diphosphate + AMP  (CCO-CYTOSOL)

18. L-tryptophan-tRNATrp ligase (AMP-forming), EC 6.1.1.2
   L-tryptophan + a tRNATrp + ATP → AMP + diphosphate + an L-tryptophanyl-[tRNATrp]  (CCO-CYTOSOL)
   Genes: Swol_0672

19. HISTIDINE--TRNA-LIGASE-RXN, EC 6.1.1.21
   a tRNAHis + L-histidine + ATP → an L-histidyl-[tRNAHis] + diphosphate + AMP  (CCO-CYTOSOL)
   Genes: (Swol_2280) or (Swol_2284) or (Swol_0811)

20. L-serine:tRNASer ligase (AMP-forming), EC 6.1.1.11
   a tRNAser + L-serine + ATP → an L-seryl-[tRNAser] + diphosphate + AMP  (CCO-CYTOSOL)
   Genes: Swol_0010

Genes: Swol_1649, Swol_0962, Swol_2421, Swol_1110, Swol_1089, Swol_1094, Swol_1095, Swol_0812, Swol_0116, Swol_1599, Swol_1515, Swol_1516, Swol_0049, Swol_2459, Swol_0892, Swol_0468, Swol_0672, Swol_2280, Swol_2284, Swol_0811, Swol_0010

Subsystem: tRNA charging